pyruvate fermentation to ethanol II in Faecalibacterium taiwanense
Subsystem of faecalibacterium_taiwanense (brovolia/bacmodel), a genome-scale metabolic model of Faecalibacterium taiwanense. It holds 20 reactions and 3 genes.

- H+ + Pyruvate + TPP -> CO2 + 2-Hydroxyethyl-ThPP in the cytosol. pyruvate:thiamin diphosphate acetaldehydetransferase (decarboxylating) (EC 2.2.1.6), encoded by scaffold6_size222276_24.
- NAD + Ethanol <-> H+ + NADH + Acetaldehyde in the cytosol. Ethanol:NAD+ oxidoreductase (EC 1.1.1.1), encoded by scaffold1_size448814_174 or scaffold4_size319973_185.
- NAD + Glycerol <-> H+ + NADH + D-Glyceraldehyde in the cytosol. Glycerol:NAD+ oxidoreductase (EC 1.1.1.1), encoded by scaffold1_size448814_174 or scaffold4_size319973_185.
- NAD + Retinol <-> H+ + NADH + Retinal in the cytosol. Retinol:NAD+ oxidoreductase (EC 1.1.1.1), encoded by scaffold1_size448814_174 or scaffold4_size319973_185.
- NADH + Mevaldate -> NAD + Mevalonic acid in the cytosol. (R)-Mevalonate:NAD+ oxidoreductase (EC 1.1.1.1), encoded by scaffold1_size448814_174 or scaffold4_size319973_185.
- H+ + NADH + Propanal <-> NAD + Optal in the cytosol. Propane-1,3-diol:NAD+ 1-oxidoreductase (EC 1.1.1.1), encoded by scaffold1_size448814_174 or scaffold4_size319973_185.
- NAD + 2-phenylethanol <-> H+ + NADH + alpha-Tolualdehyde in the cytosol. Phenylethylalcohol:NAD+ oxidoreductase (EC 1.1.1.1), encoded by scaffold1_size448814_174 or scaffold4_size319973_185.
- NAD + Tyrosol <-> H+ + NADH + 4-Hydroxyphenylacetaldehyde in the cytosol. 4-Hydroxyphenylethanol:NAD+ oxidoreductase (EC 1.1.1.1), encoded by scaffold1_size448814_174 or scaffold4_size319973_185.
- NAD + 5beta-Cholestane-3alpha,7alpha,26-triol <-> H+ + NADH + 3alpha,7alpha-Dihydroxy-5beta-cholestan-26-al in the cytosol. rxn03282 (EC 1.1.1.1), encoded by scaffold1_size448814_174 or scaffold4_size319973_185.
- NAD + 3,4-Dihydroxyphenylethyleneglycol <-> H+ + NADH + 3,4-Dihydroxymandelaldehyde in the cytosol. 3,4-Dihydroxyphenylethyleneglycol:NAD+ oxidoreductase (EC 1.1.1.1), encoded by scaffold1_size448814_174 or scaffold4_size319973_185.
- NAD + Isoamyl alcohol <-> H+ + NADH + 3-Methylbutanal in the cytosol. 3-Methylbutanol:NAD(P) oxidoreductase (EC 1.1.1.1), encoded by scaffold1_size448814_174 or scaffold4_size319973_185.
- NAD + 1-Naphthalenemethanol <-> H+ + NADH + 1-Naphthaldehyde in the cytosol. 1-hydroxymethylnaphthalene:NAD+ oxidoreductase (EC 1.1.1.1), encoded by scaffold1_size448814_174 or scaffold4_size319973_185.
- NAD + (2-Naphthyl)methanol <-> H+ + NADH + 2-Naphthaldehyde in the cytosol. (2-naphthyl)methanol:NAD+ oxidoreductase (EC 1.1.1.1), encoded by scaffold1_size448814_174 or scaffold4_size319973_185.
- H+ + NADH + Chloral hydrate -> H2O + NAD + Trichloroethanol in the cytosol. Trichloroethanol:NAD+ oxidoreductase (EC 1.1.1.1), encoded by scaffold1_size448814_174 or scaffold4_size319973_185.
- H+ + NADH + Aldophosphamide <-> NAD + Alcophosphamide in the cytosol. alcophosphamide:NAD+ oxidoreductase (EC 1.1.1.1), encoded by scaffold1_size448814_174 or scaffold4_size319973_185.
- NAD + 2-Phenyl-1,3-propanediol monocarbamate <-> H+ + NADH + 3-Carbamoyl-2-phenylpropionaldehyde in the cytosol. 2-phenyl-1,3-propanediol monocarbamate:NAD+ oxidoreductase (EC 1.1.1.1), encoded by scaffold1_size448814_174 or scaffold4_size319973_185.
- NAD + 4-Hydroxy-5-phenyltetrahydro-1,3-oxazin-2-one <-> H+ + NADH + 5-Phenyl-1,3-oxazinane-2,4-dione in the cytosol. 4-hydroxy-5-phenyltetrahydro-1,3-oxazin-2-one:NAD+ oxidoreductase (EC 1.1.1.1), encoded by scaffold1_size448814_174 or scaffold4_size319973_185.
- H+ + 4MOP -> CO2 + 3-Methylbutanal in the cytosol. 4-Methyl-2-oxopentanoate decarboxylase (EC 4.1.1.72), no gene assigned.
- NAD + trans-3-Chloro-2-propene-1-ol <-> H+ + NADH + 3-Chloroallyl aldehyde in the cytosol. trans-3-Chloro-2-propene-1-ol:NAD+ oxidoreductase (EC 1.1.1.1), encoded by scaffold1_size448814_174 or scaffold4_size319973_185.
- NAD + cis-3-Chloro-2-propene-1-ol <-> H+ + NADH + cis-3-Chloroallyl aldehyde in the cytosol. cis-3-Chloro-2-propene-1-ol:NAD+ oxidoreductase (EC 1.1.1.1), encoded by scaffold1_size448814_174 or scaffold4_size319973_185.

Genes: scaffold6_size222276_24, scaffold1_size448814_174, scaffold4_size319973_185